Cardiolipin Biosynthesis CL(16:1(9Z)/16:1(9Z)/20:2(11Z,14Z)/20:4(5Z,8Z,11Z,14Z)) (SMP0284128)

Organism: Mus musculus
Category: Metabolite Pathway / Metabolic

Description:
Cardiolipin (CL) is an important component of the inner mitochondrial membrane where it constitutes about 20% of the total lipid composition. It is essential for the optimal function of numerous enzymes that are involved in mitochondrial energy metabolism (Wikipedia). Cardiolipin biosynthesis occurs mainly in the mitochondria, but there also exists an alternative synthesis route for CDP-diacylglycerol that takes place in the endoplasmic reticulum. This second route may supplement this pathway. All membrane-localized enzymes are coloured dark green in the image. First, dihydroxyacetone phosphate (or glycerone phosphate) from glycolysis is used by the cytosolic enzyme glycerol-3-phosphate dehydrogenase [NAD(+)] to synthesize sn-glycerol 3-phosphate. Second, the mitochondrial outer membrane enzyme glycerol-3-phosphate acyltransferase esterifies an acyl-group to the sn-1 position of sn-glycerol 3-phosphate to form 1-acyl-sn-glycerol 3-phosphate (lysophosphatidic acid or LPA). Third, the enzyme 1-acyl-sn-glycerol-3-phosphate acyltransferase converts LPA into phosphatidic acid (PA or 1,2-diacyl-sn-glycerol 3-phosphate) by esterifying an acyl-group to the sn-2 position of the glycerol backbone. PA is then transferred to the inner mitochondrial membrane to continue cardiolipin synthesis. Fourth, magnesium-dependent phosphatidate cytidylyltransferase catalyzes the conversion of PA into CDP-diacylglycerol. Fifth, CDP-diacylglycerol--glycerol-3-phosphate 3-phosphatidyltransferase synthesizes phosphatidylglycerophosphate (PGP). Sixth, phosphatidylglycerophosphatase and protein-tyrosine phosphatase dephosphorylates PGP to form phosphatidylglycerol (PG). Last, cardiolipin synthase catalyzes the synthesis of cardiolipin by transferring a phosphatidyl group from a second CDP-diacylglycerol to PG. It requires a divalent metal cation cofactor.

Proteins:
Glycerol-3-phosphate dehydrogenase [NAD(+)], cytoplasmic (Gpd1, P13707); Glycerol-3-phosphate dehydrogenase [NAD(+)], cytoplasmic (Gpd1, Q5DTS5); 1-Acyl-sn-glycerol-3-phosphate acyltransferase epsilon (Agpat5, Q9D1E8); 1-acyl-sn-glycerol-3-phosphate acyltransferase epsilon (Agpat5, Q8CGN6); Phosphatidate cytidylyltransferase 2 (Cds2, Q99L43); Phosphatidate cytidylyltransferase 2 (Cds2, Q6NSU1); CDP-diacylglycerol--glycerol-3-phosphate 3-phosphatidyltransferase, mitochondrial (Pgs1, Q8BHF7); CDP-diacylglycerol--glycerol-3-phosphate 3-phosphatidyltransferase, mitochondrial (Pgs1, Q8R4R7); Phosphatidylglycerophosphatase and protein-tyrosine phosphatase 1 (Ptpmt1, Q66GT5); Phosphatidylglycerophosphatase and protein-tyrosine phosphatase 1 (Ptpmt1, Q9D622); Glycerol-3-phosphate acyltransferase; Cardiolipin synthase

Genes in the diagram:
Gpam, Crls1

Metabolites:
CDP-DG(16:1(9Z)/16:1(9Z)); Coenzyme A; Cytidine monophosphate; Cytidine triphosphate; Dihydroxyacetone phosphate; Glycerol 3-phosphate; Hydrogen Ion; LysoPA(16:1(9Z)/0:0); NAD; NADH; PA(16:1(9Z)/16:1(9Z)); Palmitoleyl-CoA; PG(16:0/16:0); PGP(16:1(9Z)/16:1(9Z)); Phosphate; Pyrophosphate; Water

Reactions among these elements:
1. Dihydroxyacetone phosphate + NADH => Glycerol 3-phosphate + NAD; catalyst: Glycerol-3-phosphate dehydrogenase [NAD(+)], cytoplasmic (Gpd1)
2. Palmitoleyl-CoA + Glycerol 3-phosphate => Coenzyme A + LysoPA(16:1(9Z)/0:0); catalyst: Glycerol-3-phosphate acyltransferase (Gpam), glycerol-3-phosphate acyltransferase
3. LysoPA(16:1(9Z)/0:0) + Palmitoleyl-CoA => PA(16:1(9Z)/16:1(9Z)) + Coenzyme A; catalyst: 1-Acyl-sn-glycerol-3-phosphate acyltransferase epsilon (Agpat5)
4. Cytidine triphosphate + PA(16:1(9Z)/16:1(9Z)) => Pyrophosphate + CDP-DG(16:1(9Z)/16:1(9Z)); catalyst: Phosphatidate cytidylyltransferase 2 (Cds2)
5. CDP-DG(16:1(9Z)/16:1(9Z)) + Glycerol 3-phosphate => PGP(16:1(9Z)/16:1(9Z)) + Cytidine monophosphate; catalyst: CDP-diacylglycerol--glycerol-3-phosphate 3-phosphatidyltransferase, mitochondrial (Pgs1)

References:
PMID 3027100, PMID 3755721, PMID 3015943, PMID 1721057, PMID 16682971, PMID 16141072